Phenylalanine, tyrosine and tryptophan biosynthesis - Flavobacterium psychrophilum FPG101
KEGG pathway fpy00400
Organism: Flavobacterium psychrophilum FPG101 (Prokaryotes > Bacteria > Bacteroidota > Flavobacterium)
Projected from a reference pathway through KEGG orthologs, so not all of it need apply to this organism.
Class: Metabolism > Amino acid metabolism

[Tryptophan biosynthesis, chorismate => tryptophan (module M00023, complete in this genome)]
1. Chorismate => Anthranilate. Chorismate + Ammonia <=> Anthranilate + Pyruvate + H2O (R00985, EC 4.1.3.27). Catalysed by anthranilate synthase component I: FPG101_09060; anthranilate synthase component II: FPG101_09065. Alternatively: Chorismate + L-Glutamine <=> Anthranilate + Pyruvate + L-Glutamate (R00986, EC 4.1.3.27). Catalysed by anthranilate synthase component I: FPG101_09060; anthranilate synthase component II: FPG101_09065.
2. Anthranilate <=> N-(5-Phospho-D-ribosyl)anthranilate. N-(5-Phospho-D-ribosyl)anthranilate + Diphosphate <=> Anthranilate + 5-Phospho-alpha-D-ribose 1-diphosphate (R01073, EC 2.4.2.18). Catalysed by anthranilate phosphoribosyltransferase: FPG101_09070.
3. N-(5-Phospho-D-ribosyl)anthranilate <=> 1-(2-Carboxyphenylamino)-1-deoxy-D-ribulose 5-phosphate (R03509, EC 5.3.1.24). Catalysed by phosphoribosylanthranilate isomerase: FPG101_09080.
4. 1-(2-Carboxyphenylamino)-1-deoxy-D-ribulose 5-phosphate <=> Indoleglycerol phosphate. 1-(2-Carboxyphenylamino)-1-deoxy-D-ribulose 5-phosphate <=> Indoleglycerol phosphate + CO2 + H2O (R03508, EC 4.1.1.48). Catalysed by indole-3-glycerol phosphate synthase: FPG101_09075.
5. Indoleglycerol phosphate <=> L-Tryptophan. L-Serine + Indoleglycerol phosphate <=> L-Tryptophan + D-Glyceraldehyde 3-phosphate + H2O (R02722, EC 4.2.1.20). Catalysed by tryptophan synthase alpha chain: FPG101_09090; tryptophan synthase beta chain: FPG101_09085.

[Shikimate pathway, phosphoenolpyruvate + erythrose-4P => chorismate (module M00022, partly present)]
1. Phosphoenolpyruvate + D-Erythrose 4-phosphate => 2-Dehydro-3-deoxy-D-arabino-heptonate 7-phosphate. Reaction R01826. No gene is listed for this step.
2. 2-Dehydro-3-deoxy-D-arabino-heptonate 7-phosphate => 3-Dehydroquinate. 2-Dehydro-3-deoxy-D-arabino-heptonate 7-phosphate <=> 3-Dehydroquinate + Orthophosphate (R03083, EC 4.2.3.4). Catalysed by 3-dehydroquinate synthase: FPG101_05390.
3. 3-Dehydroquinate <=> 3-Dehydroshikimate. 3-Dehydroquinate <=> 3-Dehydroshikimate + H2O (R03084, EC 4.2.1.10). Catalysed by 3-dehydroquinate dehydratase II: FPG101_03730.
4. 3-Dehydroshikimate <=> Shikimate. Reaction R02413. No gene is listed for this step.
5. Shikimate => Shikimate 3-phosphate. ATP + Shikimate <=> ADP + Shikimate 3-phosphate (R02412, EC 2.7.1.71). Catalysed by shikimate kinase: FPG101_09530.
6. Shikimate 3-phosphate <=> 5-O-(1-Carboxyvinyl)-3-phosphoshikimate. Phosphoenolpyruvate + Shikimate 3-phosphate <=> Orthophosphate + 5-O-(1-Carboxyvinyl)-3-phosphoshikimate (R03460, EC 2.5.1.19). Catalysed by 3-phosphoshikimate 1-carboxyvinyltransferase: FPG101_01360.
7. 5-O-(1-Carboxyvinyl)-3-phosphoshikimate => Chorismate. 5-O-(1-Carboxyvinyl)-3-phosphoshikimate <=> Chorismate + Orthophosphate (R01714, EC 4.2.3.5). Catalysed by chorismate synthase: FPG101_07720.

[Phenylalanine biosynthesis, chorismate => phenylpyruvate => phenylalanine (module M00024, partly present)]
1. Chorismate <=> Prephenate (R01715, EC 5.4.99.5). Catalysed by chorismate mutase: FPG101_01405.
2. Prephenate => Phenylpyruvate. Prephenate <=> Phenylpyruvate + H2O + CO2 (R01373, EC 4.2.1.51). Catalysed by prephenate dehydratase: FPG101_01415.
3. Phenylpyruvate <=> L-Phenylalanine. L-Phenylalanine + 2-Oxoglutarate <=> Phenylpyruvate + L-Glutamate (R00694, EC 2.6.1.1, 2.6.1.9). Catalysed by aspartate aminotransferase: FPG101_02250, FPG101_05450; histidinol-phosphate aminotransferase: FPG101_06695.

[Further reactions]
* 3-(4-Hydroxyphenyl)pyruvate <=> L-Tyrosine. L-Tyrosine + 2-Oxoglutarate <=> 3-(4-Hydroxyphenyl)pyruvate + L-Glutamate (R00734, EC 2.6.1.1, 2.6.1.9). Catalysed by aspartate aminotransferase: FPG101_02250, FPG101_05450; histidinol-phosphate aminotransferase: FPG101_06695.
* L-Arogenate => L-Phenylalanine. L-Arogenate <=> L-Phenylalanine + H2O + CO2 (R00691, EC 4.2.1.51). Catalysed by prephenate dehydratase: FPG101_01415.
* Indoleglycerol phosphate <=> Indole. Indoleglycerol phosphate <=> Indole + D-Glyceraldehyde 3-phosphate (R02340, EC 4.2.1.20). Catalysed by tryptophan synthase alpha chain: FPG101_09090; tryptophan synthase beta chain: FPG101_09085.
* Indole => L-Tryptophan. L-Serine + Indole <=> L-Tryptophan + H2O (R00674, EC 4.2.1.20). Catalysed by tryptophan synthase alpha chain: FPG101_09090; tryptophan synthase beta chain: FPG101_09085.
* L-Phenylalanine => L-Tyrosine. Tetrahydrobiopterin + L-Phenylalanine + Oxygen <=> Dihydrobiopterin + L-Tyrosine + H2O (R01795, EC 1.14.16.1). Catalysed by phenylalanine-4-hydroxylase: FPG101_04090.

[Modules complete in this genome]
* Tryptophan biosynthesis, chorismate => tryptophan (M00023)
